AGORA2 Salmonella enterica subsp enterica serovar Typhi str BL196: Biotin metabolism
Organism: Salmonella enterica subsp enterica serovar Typhi str BL196
19 reactions and 13 genes.

reaction | equation | compartment | EC | gene rule | PMID
AOXSr: 8-amino-7-oxononanoate synthase | L-alanine + H+ + Pimeloyl-CoA <=> 8-Amino-7-oxononanoate + CO2 + CoA | cytosol | 2.3.1.47 | - | -
AMAOTr: adenosylmethionine-8-amino-7-oxononanoate transaminase | 8-Amino-7-oxononanoate + S-Adenosyl-L-methionine <=> S-Adenosyl-4-methylthio-2-oxobutanoate + 7,8-Diaminononanoate | cytosol | 2.6.1.62 | 1156917.3.175.peg | -
DBTS: dethiobiotin synthase | ATP + CO2 + 7,8-Diaminononanoate => ADP + Dethiobiotin + 3 H+ + phosphate | cytosol | 6.3.3.3 | 1156917.3.171.peg or 1156917.3.4007.peg | -
BTS4: Biotin synthase | S-Adenosyl-L-methionine + Dethiobiotin + Sulfur => Biotin + 5-Deoxyadenosine + H+ + L-methionine | cytosol | 2.8.1.6 | 1156917.3.174.peg | -
BAAH: Biotin-amide amidohydrolase | Biotin amide + H2O <=> Biotin + Ammonium | cytosol | - | STBL196_RS0109390 or WP_000800208.1 | -
BSORx: Biotin sulfoxide reductase | d-biotin d-sulfoxide + H+ + NADH => Biotin + H2O + NAD+ | cytosol | 1.-.-.- | STBL196_RS0111090 or WP_000148449.1 | -
BSORy: Biotin sulfoxide reductase | d-biotin d-sulfoxide + H+ + NADPH => Biotin + H2O + NADP+ | cytosol | 1.-.-.- | STBL196_RS0111090 or WP_000148449.1 | -
BTNCLi: biotin-carboxyl-carrier-protein:carbon-dioxide ligase (ADP-forming) | Holocarboxylase (biotin covalent bound to Lys residue of apoC) + ATP + Bicarbonate => ADP + Carboxybiotin-carboxyl-carrier protein + H+ + phosphate | cytosol | - | (unknown gene and STBL196_RS0122935 and STBL196_RS0122200 and STBL196_RS0122930) or WP_000815594.1 | -
BTND1: Biotinidase (Biotin) | Biocytin + H2O => Biotin + L-lysine | cytosol | 3.5.1.12 | WP_000800208.1 or STBL196_RS0109390 | -
MALCOAMT: Malonyl-CoA methyltransferase BioC | S-Adenosyl-L-methionine + Malonyl-CoA => S-Adenosyl-L-homocysteine + Malonyl-CoA methyl ester | cytosol | 2.1.1.197 | - | -
MALCOACD: Malonyl-CoA condensation catalyzed by FabH | H+ + Malonyl-[acyl-carrier protein] + Malonyl-CoA methyl ester => 3-ketoglutaryl-ACP methyl ester + CO2 + CoA | cytosol | - | - | -
3OAACPR1: 3-ketoacyl-ACP-reductase (FabG) | 3-ketoglutaryl-ACP methyl ester + H+ + NADPH => 3-hydroxyglutaryl-ACP methyl ester + NADP+ | cytosol | - | - | -
3HACPR1: 3-hydroxyacyl-ACP-dehydratase (FabZ) | 3-hydroxyglutaryl-ACP methyl ester => Enoylglutaryl-ACP methyl ester + H2O | cytosol | - | - | -
EACPR1: Enoyl-ACP-reductase (FabI) | Enoylglutaryl-ACP methyl ester + H+ + NADPH => Glutaryl-ACP methyl ester + NADP+ | cytosol | - | - | -
GACPCD: Glutaryl-ACP condensation catalyzed by FabB or FabF | Glutaryl-ACP methyl ester + H+ + Malonyl-[acyl-carrier protein] => 3-ketopimeloyl-ACP methyl ester + acyl carrier protein + CO2 | cytosol | - | - | -
3OAACPR2: 3-ketoacyl-ACP-reductase (FabG) | 3-ketopimeloyl-ACP methyl ester + H+ + NADPH => 3-hydroxypimeloyl-ACP methyl ester + NADP+ | cytosol | - | - | -
3HACPR2: 3-hydroxyacyl-ACP-dehydratase (FabZ) | 3-hydroxypimeloyl-ACP methyl ester => Enoylpimeloyl-ACP methyl ester + H2O | cytosol | - | - | -
EACPR2: Enoyl-ACP-reductase (FabI) | Enoylpimeloyl-ACP methyl ester + H+ + NADPH => NADP+ + Pimeloyl-ACP methyl ester | cytosol | - | - | -
PMACPME: Cleavage of ester from pimeloyl-ACP methyl ester (BioH) | H2O + Pimeloyl-ACP methyl ester => H+ + methanol + Pimeloyl-ACP | cytosol | 3.1.1.85 | 1156917.3.1019_4.peg | -

Genes: 1156917.3.175.peg, STBL196_RS0109390, WP_000800208.1, STBL196_RS0111090, WP_000148449.1, STBL196_RS0122935, STBL196_RS0122200, STBL196_RS0122930, WP_000815594.1, 1156917.3.174.peg, 1156917.3.171.peg, 1156917.3.4007.peg, 1156917.3.1019_4.peg